De Novo Triacylglycerol Biosynthesis TG(i-20:0/a-13:0/a-17:0) (SMP0040229, PW041133)

Organism: Homo sapiens
Category: Metabolic

Summary
A triglyceride (TG, triacylglycerol, TAG, or triacylglyceride) is an ester derived from glycerol and three fatty acids. Triglycerides are the main constituents of body fat in humans and other animals, as well as vegetable fat. They are also present in the blood to enable the bidirectional transference of adipose fat and blood glucose from the liver, and are a major component of human skin oils. (Wikipedia) De novo biosynthesis of triglycerides is also known as the phosphatidic acid pathway, and it is mainly associated with the liver and adipose tissue. All membrane-localized enzymes are coloured dark green in the image. First, dihydroxyacetone phosphate (or glycerone phosphate) from glycolysis is used by the cytosolic enzyme glycerol-3-phosphate dehydrogenase [NAD(+)] to synthesize sn-glycerol 3-phosphate. Second, the mitochondrial outer membrane enzyme glycerol-3-phosphate acyltransferase esterifies an acyl-group to the sn-1 position of sn-glycerol 3-phosphate to form 1-acyl-sn-glycerol 3-phosphate (lysophosphatidic acid or LPA). The next three steps are localized to the endoplasmic reticulum membrane. The enzyme 1-acyl-sn-glycerol-3-phosphate acyltransferase converts LPA into phosphatidic acid (1,2-diacyl-sn-glycerol 3-phosphate) by esterifying an acyl-group to the sn-2 position of the glycerol backbone. Next, magnesium-dependent phosphatidate phosphatase catalyzes the conversion of phosphatidic acid into diacylglycerol. Last, the enzyme diacylglycerol O-acyltransferase synthesizes triacylglycerol from diacylglycerol and a fatty acyl-CoA.

Steps
1. NADH + Dihydroxyacetone phosphate + Hydrogen Ion => NAD + Glycerol 3-phosphate; catalysed by Glycerol-3-phosphate dehydrogenase [NAD(+)], cytoplasmic (GPD1)
2. Isoeicosanoyl-CoA + Glycerol 3-phosphate => Coenzyme A + LPA(i-20:0/0:0); catalysed by Glycerol-3-phosphate acyltransferase 1, mitochondrial (GPAM)
3. Anteisotridecanoyl-CoA + LPA(i-20:0/0:0) => Coenzyme A + PA(i-20:0/a-13:0); catalysed by 1-acyl-sn-glycerol-3-phosphate acyltransferase alpha (AGPAT1)
4. Water + PA(i-20:0/a-13:0) => DG(i-20:0/a-13:0/0:0) + Phosphate; catalysed by Phosphatidate phosphatase LPIN1 (LPIN1)
5. Anteisoheptadecanoyl-CoA + DG(i-20:0/a-13:0/0:0) => Coenzyme A + TG(i-20:0/a-13:0/a-17:0); catalysed by Diacylglycerol O-acyltransferase 1 (DGAT1)

Linked pathways
Glycolysis via Dihydroxyacetone phosphate

Proteins
Glycerol-3-phosphate acyltransferase 1, mitochondrial (GPAM, Q9HCL2); Glycerol-3-phosphate dehydrogenase [NAD(+)], cytoplasmic (GPD1, P21695); 1-acyl-sn-glycerol-3-phosphate acyltransferase alpha (AGPAT1, Q99943); Diacylglycerol O-acyltransferase 1 (DGAT1, O75907); Phosphatidate phosphatase LPIN1 (LPIN1, Q14693)

Metabolites
Anteisoheptadecanoyl-CoA; Anteisotridecanoyl-CoA; Coenzyme A; DG(i-20:0/a-13:0/0:0); Dihydroxyacetone phosphate; Glycerol 3-phosphate; Hydrogen Ion; Isoeicosanoyl-CoA; LPA(i-20:0/0:0); NAD; NADH; PA(i-20:0/a-13:0); Phosphate; TG(i-20:0/a-13:0/a-17:0); Water

References
PMID 18238778, PMID 21873652, PMID 16214399, PMID 8944226, PMID 24549054, PMID 7772607, PMID 14702039, PMID 17974005